Pathway: Citrate cycle (TCA cycle) - Rhodococcus sp. SGAir0479
KEGG pathway rhsq00020
Organism: Rhodococcus sp. SGAir0479 (Prokaryotes > Bacteria > Actinomycetota > Rhodococcus)
The steps and any description are KEGG's general ones. This genome's genes are matched to them by orthology.
Only part of this genome's gene assignments is listed here.
Class: Metabolism > Carbohydrate metabolism

Citrate cycle, second carbon oxidation, 2-oxoglutarate => oxaloacetate (module M00011, complete in this genome):
Step 1: 2-Oxoglutarate + Enzyme N6-(lipoyl)lysine => [Dihydrolipoyllysine-residue succinyltransferase] S-succinyldihydrolipoyllysine. Reaction R00621 then R03316 or R01700.
Step 2: [Dihydrolipoyllysine-residue succinyltransferase] S-succinyldihydrolipoyllysine <=> Succinyl-CoA + Enzyme N6-(dihydrolipoyl)lysine. Reaction R02570.
Step 3: Enzyme N6-(dihydrolipoyl)lysine <=> Enzyme N6-(lipoyl)lysine. Enzyme N6-(dihydrolipoyl)lysine + NAD+ <=> Enzyme N6-(lipoyl)lysine + NADH + H+ (R07618, EC 1.8.1.4). Catalysed by dihydrolipoyl dehydrogenase: lpdA (E7742_15030).
Step 4: Succinyl-CoA <=> Succinate. ATP + Succinate + CoA <=> ADP + Orthophosphate + Succinyl-CoA (R00405, EC 6.2.1.5). Catalysed by succinyl-CoA synthetase alpha subunit: sucD (E7742_01725); succinyl-CoA synthetase beta subunit: sucC (E7742_01720).
Step 5: Succinate <=> Fumarate. Quinone + Succinate <=> Hydroquinone + Fumarate (R02164, EC 1.3.5.1). Catalysed by succinate dehydrogenase flavoprotein subunit: E7742_09465, E7742_13195; succinate dehydrogenase membrane anchor subunit: E7742_13190.
Step 6: Fumarate <=> (S)-Malate. (S)-Malate <=> Fumarate + H2O (R01082, EC 4.2.1.2). Catalysed by fumarate hydratase, class I: E7742_02760.
Step 7: (S)-Malate => Oxaloacetate. Reaction R00342 or R00361.

Pyruvate oxidation, pyruvate => acetyl-CoA (module M00307, complete in this genome):
Step 1: Pyruvate + Thiamin diphosphate => 2-(alpha-Hydroxyethyl)thiamine diphosphate. Pyruvate + Thiamin diphosphate <=> 2-(alpha-Hydroxyethyl)thiamine diphosphate + CO2 (R00014, EC 1.2.4.1). Catalysed by pyruvate dehydrogenase E1 component: aceE (E7742_10325).
Step 2: 2-(alpha-Hydroxyethyl)thiamine diphosphate + Enzyme N6-(lipoyl)lysine <=> [Dihydrolipoyllysine-residue acetyltransferase] S-acetyldihydrolipoyllysine + Thiamin diphosphate (R03270, EC 1.2.4.1). Catalysed by pyruvate dehydrogenase E1 component: aceE.
Step 3: [Dihydrolipoyllysine-residue acetyltransferase] S-acetyldihydrolipoyllysine <=> Acetyl-CoA + Enzyme N6-(dihydrolipoyl)lysine. Acetyl-CoA + Enzyme N6-(dihydrolipoyl)lysine <=> CoA + [Dihydrolipoyllysine-residue acetyltransferase] S-acetyldihydrolipoyllysine (R02569, EC 2.3.1.12). Catalysed by pyruvate dehydrogenase E2 component (dihydrolipoyllysine-residue acetyltransferase): sucB (E7742_10100).
  Alternative to steps 1-3: Pyruvate => Acetyl-CoA. Pyruvate + CoA + NAD+ <=> Acetyl-CoA + CO2 + NADH + H+ (R00209, EC 1.2.1.104). Catalysed by pyruvate dehydrogenase E1 component: aceE; dihydrolipoyl dehydrogenase: lpdA; pyruvate dehydrogenase E2 component (dihydrolipoyllysine-residue acetyltransferase): sucB.
Step 4: Enzyme N6-(dihydrolipoyl)lysine <=> Enzyme N6-(lipoyl)lysine. Reaction R07618 (lpdA), as in step 3 of module M00011.

Further reactions:
  Acetyl-CoA + Oxaloacetate <=> Citrate. Citrate + CoA <=> Acetyl-CoA + H2O + Oxaloacetate (R00351, EC 2.3.3.5). Catalysed by 2-methylcitrate synthase: E7742_00630.

Modules complete in this genome:
  Citrate cycle, first carbon oxidation, oxaloacetate => 2-oxoglutarate (M00010)
  Citrate cycle, second carbon oxidation, 2-oxoglutarate => oxaloacetate (M00011)
  Gluconeogenesis, oxaloacetate => fructose-6P (M00003)
  Pyruvate oxidation, pyruvate => acetyl-CoA (M00307)
  Methylcitrate cycle (M00982)
